Pentose Phosphate Pathway in Komagataella pastoris
Subsystem of Pichia pastoris genome-scale metabolic model (EricAntonGarcia/AlgorithmsRPP), a genome-scale metabolic model of Komagataella pastoris. It holds 11 reactions and 15 genes.

- ATP + deoxyribose -> h+ + ADP + 2-deoxy-d-ribose 5-phosphate in the cytosol. Deoxyribokinase (EC 2.7.1.15), encoded by PAS_chr3_0604.
- NADP+ + alpha-d-glucose 6-phosphate -> h+ + NADPH + 6-phospho-d-glucono-1,5-lactone in the cytosol. glucose 6-phosphate dehydrogenase (EC 1.1.1.49), encoded by PAS_chr2-1_0308.
- H2O + 6-phospho-d-glucono-1,5-lactone -> h+ + 6-phospho-d-gluconate in the cytosol. 6-phosphogluconolactonase (EC 3.1.1.31), encoded by PAS_chr1-1_0277 or PAS_chr3_1126.
- NADP+ + 6-phospho-d-gluconate -> CO2 + NADPH + d-ribulose 5-phosphate in the cytosol. phosphogluconate dehydrogenase (EC 1.1.1.44), encoded by PAS_chr3_0277.
- d-ribulose 5-phosphate <-> d-xylulose 5-phosphate in the cytosol. ribulose 5-phosphate 3-epimerase (EC 5.1.3.1), encoded by RPPA11109 or RPPA11110.
- alpha-d-ribose 5-phosphate + d-xylulose 5-phosphate <-> glyceraldehyde 3-phosphate + sedoheptulose 7-phosphate in the cytosol. transketolase (EC 2.2.1.1), encoded by PAS_chr1-4_0150 or PAS_chr3_0834 or PAS_chr3_0832.
- glyceraldehyde 3-phosphate + sedoheptulose 7-phosphate <-> d-fructose 6-phosphate + d-erythrose 4-phosphate in the cytosol. transaldolase (EC 2.2.1.2), encoded by PAS_chr2-2_0337 or PAS_chr2-2_0338.
- d-xylulose 5-phosphate + d-erythrose 4-phosphate <-> d-fructose 6-phosphate + glyceraldehyde 3-phosphate in the cytosol. transketolase (EC 2.2.1.1), encoded by PAS_chr1-4_0150 or PAS_chr3_0834 or PAS_chr3_0832.
- alpha-d-ribose 5-phosphate <-> d-ribulose 5-phosphate in the cytosol. ribose-5-phosphate isomerase (EC 5.3.1.6), encoded by PAS_chr4_0212 or PAS_chr4_0213.
- alpha-d-ribose 1-phosphate <-> alpha-d-ribose 5-phosphate in the cytosol. phosphopentomutase (EC 5.4.2.2), encoded by PAS_chr1-4_0264.
- ATP + d-ribose -> h+ + ADP + alpha-d-ribose 5-phosphate in the cytosol. ribokinase (EC 2.7.1.15), encoded by PAS_chr3_0604.

Genes: PAS_chr3_0604, PAS_chr2-1_0308, PAS_chr3_0277, PAS_chr1-1_0277, PAS_chr3_1126, PAS_chr1-4_0264, RPPA11109, RPPA11110, PAS_chr4_0212, PAS_chr4_0213, PAS_chr2-2_0337, PAS_chr2-2_0338, PAS_chr1-4_0150, PAS_chr3_0834, PAS_chr3_0832